One subsystem of iCN718 strain model 470.2908, a genome-scale metabolic model of Acinetobacter baumannii strain 470.2908: 11 reactions and 17 genes.

1. Citrate synthase, EC 2.3.3.1, 2.3.3.16, 2.3.3.3
   Acetyl-CoA + H2O + Oxaloacetate -> Citrate + CoA + H+  (cytosol)
   Genes: ABAYE0773

2. Aconitate hydratase, EC 4.2.1.3
   Citrate <-> Isocitrate  (cytosol)
   Genes: ABAYE1432 or ABAYE3228 or ABAYE3791

3. Isocitrate dehydrogenase (NADP), EC 1.1.1.42
   Isocitrate + NADP+ -> 2-Oxoglutarate + CO2 + NADPH  (cytosol)
   Genes: ABAYE0980 or ABAYE0982

4. Oxoglutarate dehydrogenase (lipoamide), EC 1.2.4.2
   2-Oxoglutarate + H+ + Lipoamide C8H15NOS2 -> CO2 + S Succinyldihydrolipoamide C12H20NO4S2  (cytosol)
   Genes: ABAYE0780

5. Oxoglutarate dehydrogenase (dihydrolipoamide S-succinyltransferase), EC 2.3.1.61
   CoA + S Succinyldihydrolipoamide C12H20NO4S2 -> Dihydrolipoamide C8H17NOS2 + Succinyl-CoA  (cytosol)
   Genes: ABAYE0781

6. Succinyl-CoA synthetase (ADP-forming), EC 6.2.1.5
   ATP C10H12N5O13P3 + CoA + Succinate <-> ADP C10H12N5O10P2 + Phosphate + Succinyl-CoA  (cytosol)
   Genes: ABAYE0783 and ABAYE0784

7. Succinate dehydrogenase, EC 1.3.5.1
   FAD + Succinate -> FADH2 + Fumarate  (cytosol)
   Genes: ABAYE0774 and ABAYE0775 and ABAYE0776 and sdhB [ABAYE0777]

8. Fumarate reductase
   Fumarate + Menaquinol 8 -> Menaquinone 8 + Succinate  (cytosol)
   Genes: ABAYE0774 and ABAYE0775 and ABAYE0776 and sdhB [ABAYE0777]

9. Fumarate reductase, EC 1.3.99.1
   2-Demethylmenaquinol 8 + Fumarate -> 2-Demethylmenaquinone 8 + Succinate  (cytosol)
   Genes: ABAYE0774 and ABAYE0775 and ABAYE0776 and sdhB [ABAYE0777]

10. Fumarase, EC 4.2.1.2
   Fumarate + H2O <-> L-Malate  (cytosol)
   Genes: ABAYE1563 or ABAYE3284

11. Malate dehydrogenase, EC 1.1.1.299, 1.1.1.37
   L-Malate + NAD+ <-> H+ + NADH + Oxaloacetate  (cytosol)
   Genes: ABAYE0465

Genes: ABAYE0773, ABAYE1432, ABAYE3228, ABAYE3791, ABAYE0980, ABAYE0982, ABAYE0780, ABAYE0781, ABAYE0783, ABAYE0784, ABAYE0774, ABAYE0775, ABAYE0776, sdhB, ABAYE1563, ABAYE3284, ABAYE0465

Subsystem: TCA cycle